Fructose and mannose metabolism in Cutibacterium acnes SK137
Subsystem of 553199.9 (emmamglass/PATHGENN), a genome-scale metabolic model of Cutibacterium acnes SK137. It holds 14 reactions and 29 genes.
The model file names no subsystems; reactions are grouped by the subsystem or pathway that their identifiers have in BiGG, VMH, KEGG or MetaCyc, so a group may be only a fragment of its pathway.
Gene identifiers with a prefix, such as pac:PPA1484, appear to be sequence matches in KEGG and can belong to other species.

1. Protein-N(pai)-phosphohistidine:sugar N(pai)-phosphotransferase (rxn06983_c), EC 2.7.1.69
   Sorbitol + Protein N-pros-phosphohistidine <=> D-mannitol-1-phosphate + Protein histidine  (cytosol)
   Genes: pac:PPA1484 or pac:PPA1485 or pav:TIA2EST22_01785 or pac:PPA1486

2. Protein-N(pai)-phosphohistidine:sugar N(pai)-phosphotransferase (rxn06348_c), EC 2.7.1.69
   D-Fructose + Protein N-pros-phosphohistidine <=> D-fructose-1-phosphate + Protein histidine  (cytosol)
   Genes: pac:PPA2233 or pac:PPA2232 or pac:PPA0142

3. D-Fructose 1-phosphate D-glyceraldehyde-3-phosphate-lyase (rxn38459_c), EC 4.1.2.13
   D-fructose-1-phosphate <=> D-Glyceraldehyde + Glycerone-phosphate  (cytosol)
   Genes: pac:PPA2011 or pach:PAGK_1936

4. L-Fuculose-1-Phosphate Lactaldehyde-Lyase (rxn31851_c), EC 4.1.2.17
   L-Fuculose1-phosphate <=> L-Lactaldehyde + Glycerone-phosphate  (cytosol)
   Genes: tpy:CQ11_03105

5. ATP:D-glyceraldehyde 3-phosphotransferase (rxn00780_c), EC 2.7.1.28
   ATP + D-Glyceraldehyde <=> ADP + H+ + Glyceraldehyde3-phosphate  (cytosol)
   Genes: pak:HMPREF0675_3688

6. Protein-N(pai)-phosphohistidine:sugar N(pai)-phosphotransferase (rxn06224_c), EC 2.7.1.69
   D-Mannitol + Protein N-pros-phosphohistidine <=> 1-O-phosphonato-D-mannitol + Protein histidine  (cytosol)
   Genes: pav:TIA2EST22_04575 or pak:HMPREF0675_3978 or dat:HRM2_08670

7. D-Allose-6-Phosphate Aldose-Ketose-Isomerase (rxn08113_c), EC 5.3.1.-
   D-Allose 6-phosphate <=> Allulose 6-phosphate  (cytosol)
   Genes: pac:PPA2324 or pak:HMPREF0675_4661

8. D-Mannose 6-phosphate 1,6-phosphomutase (rxn32754_c), EC 5.4.2.8
   D-Mannose1-phosphate <=> D-mannose-6-phosphate  (cytosol)
   Genes: acij:JS278_02585 or pak:HMPREF0675_4776

9. D-mannose-6-phosphate aldose-ketose-isomerase (rxn32684_c), EC 5.3.1.8
   D-mannose-6-phosphate <=> 6-O-phosphonato-beta-D-fructofuranose  (cytosol)
   Genes: ace:Acel_0467 or pac:PPA0008 or pak:HMPREF0675_3489

10. Diphosphate:Beta-D-Fructose-6-Phosphate 1-Phosphotransferase (rxn15298_c), EC 2.7.1.90
   6-O-phosphonato-beta-D-fructofuranose + PPi <=> 1,6-di-O-phosphonato-beta-D-fructofuranose + Phosphate + H+  (cytosol)
   Genes: pach:PAGK_0090 or pak:HMPREF0675_4153

11. beta-D-Fructan fructohydrolase (rxn15088_c), EC 3.2.1.80
   Levan + H2O <=> D-Fructose  (cytosol)
   Genes: marf:CJ739_2575

12. D-Glucitol:NAD+ 2-oxidoreductase (rxn00634_c), EC 1.1.1.124, 1.1.1.138, 1.1.1.14
   NAD + Sorbitol <=> NADH + H+ + D-Fructose  (cytosol)
   Genes: pac:PPA0621 or pak:HMPREF0675_3976

13. L-Fucose Aldose-Ketose-Isomerase (rxn02263_c), EC 5.3.1.25, 5.3.1.3
   L-Fucose <=> L-Fuculose  (cytosol)
   Genes: aos:AXE84_00180 or pak:HMPREF0675_3675

14. Mannose-1-Phosphate Guanylyltransferase (rxn33633_c), EC 2.7.7.13
   GTP + D-Mannose1-phosphate => PPi + GDP-mannose  (cytosol)
   Genes: pak:HMPREF0675_4747